# Cardiolipin Biosynthesis CL(12:0/14:1(11Z)/16:0/28:1(11Z)) (PW006433)

Organism: Saccharomyces cerevisiae S288C
Source: YMDB

## Proteins
Probable 1-acyl-sn-glycerol-3-phosphate acyltransferase (SLC1, YDL052C, P33333); Glycerol-3-phosphate O-acyltransferase 1 (GPT1, YBL011W, P32784); Glycerol-3-phosphate O-acyltransferase 2 (GPT2, YKR067W, P36148); Lysophospholipid acyltransferase (ALE1, YOR175C, Q08548); CDP-diacylglycerol--glycerol-3-phosphate 3-phosphatidyltransferase (PGS1, YCL004W, P25578); Phosphatidate cytidylyltransferase (CDS1, YBR029C, P38221); Cardiolipin synthase (CRD1, YDL142C, Q07560); Lipase 5 (TGL5, YOR081C, Q12043); Lipase 4 (TGL4, YKR089C, P36165); Phosphatidylglycerophosphatase GEP4, mitochondrial (GEP4, YHR100C, P38812); Taz1p (N1NWI7); Cld1p (N1P9W4); Mitochondrial distribution and morphology protein 35 (MDM35, YKL053C-A, O60200); Mitochondrial distribution and morphology protein 10 (MDM10, YAL010C, P18409); Maintenance of mitochondrial morphology protein 1 (MMM1, YLL006W, P41800); Mitochondrial distribution and morphology protein 34 (MDM34, YGL219C, P53083); Phosphatidate cytidylyltransferase, mitochondrial (TAM41, YGR046W, P53230); Protein UPS1, mitochondrial (UPS1, YLR193C, Q05776); Lysophosphatidic acid:oleoyl-CoA acyltransferase 1 (LOA1, YPR139C, Q06508); Mitochondrial distribution and morphology protein 12 (MDM12, YOL009C, Q92328)

## Metabolites
Coenzyme A; Glycerol 3-phosphate; Pyrophosphate; LPA(16:0/0:0); Cytidine triphosphate; Palmityl-CoA; Dihydroxyacetone phosphate; Cytidine monophosphate; NADPH; NADP; hexadec-2-enoyl-CoA; palmitoyl-CoA; hydron; water; phosphate; PA(16:0/16:1(9Z)); CL(12:0/14:1(11Z)/16:0/28:1(11Z)); 1-MLCL(0:0/16:0/16:0/16:0); 2-MLCL(16:0/16:0/16:0/0:0); CDP-DG(12:0/14:1(11Z)); CDP-DG(16:0/28:1(11Z)); PA(12:0/14:1(11Z)); PGP(16:0/16:0); PG(16:0/16:0); Glycerone phosphate

## Reactions of these enzymes among the pathway's metabolites
1. PA(12:0/14:1(11Z)) + Hydrogen Ion + Cytidine triphosphate => Pyrophosphate + CDP-DG(12:0/14:1(11Z)); enzyme: Phosphatidate cytidylyltransferase (CDS1), Phosphatidate cytidylyltransferase, mitochondrial (TAM41)
2. CDP-DG(12:0/14:1(11Z)) + Glycerol 3-phosphate => PGP(16:0/16:0) + Hydrogen Ion + Cytidine monophosphate; enzyme: CDP-diacylglycerol--glycerol-3-phosphate 3-phosphatidyltransferase (PGS1)
3. PGP(16:0/16:0) + water => phosphate + PG(16:0/16:0); enzyme: Phosphatidylglycerophosphatase GEP4, mitochondrial (GEP4)
4. PG(16:0/16:0) + CDP-DG(16:0/28:1(11Z)) => Cytidine monophosphate + Hydrogen Ion + CL(12:0/14:1(11Z)/16:0/28:1(11Z)); enzyme: Cardiolipin synthase (CRD1)
5. CL(12:0/14:1(11Z)/16:0/28:1(11Z)) => 1-MLCL(0:0/16:0/16:0/16:0); enzyme: Cld1p (N1P9W4)
6. 2-MLCL(16:0/16:0/16:0/0:0) => CL(12:0/14:1(11Z)/16:0/28:1(11Z)); enzyme: Taz1p (N1NWI7)